# Taurine Metabolism (SMP0385452, PW393867)

Organism: [Clostridium] symbiosum WAL-14673
Category: Metabolite Pathway / Metabolic
Propagated by homology from SMP0000797

## Description
Taurine enters into the cytoplasm through a taurine ATP-binding cassette (ABC) transporters. Once inside, the enzyme taurine dioxygenase encourages the interaction between taurine, oxoglutaric acid and oxygen resulting in the release of succinic acid, sulfite, aminoacetaldehyde, and carbon dioxide.